KBase model GCF_000240185.1: Vitamin B6 metabolism
Organism: Klebsiella pneumoniae subsp. pneumoniae HS11286
12 reactions and 13 genes.
The model file names no subsystems; reactions are grouped by the subsystem or pathway that their identifiers have in BiGG, VMH, KEGG or MetaCyc, so a group may be only a fragment of its pathway.

reaction | equation | compartment | EC | gene rule | PMID
rxn04070_c0: pyridoxine 5'-phosphate synthase | 1-deoxy-D-xylulose5-phosphate + 3-Amino-2-oxopropyl phosphate → 2 H2O + Phosphate + H+ + Pyridoxine phosphate | cytosol | 2.6.99.2 | KPHS_39600 | -
rxn01396_c0: ATP:pyridoxine 5'-phosphotransferase | ATP + Pyridoxol ⇌ ADP + H+ + Pyridoxine phosphate | cytosol | 2.7.1.-, 2.7.1.35 | KPHS_29530 and KPHS_38340 | -
rxn00209_c0: Pyridoxine 5-phosphate:oxygen oxidoreductase (deaminating) | O2 + Pyridoxine phosphate → Pyridoxal phosphate + H2O2 | cytosol | 1.4.3.5 | KPHS_29550 | -
rxn00124_c0: ATP:pyridoxal 5'-phosphotransferase | ATP + Pyridoxal ⇌ ADP + Pyridoxal phosphate + H+ | cytosol | 2.7.1.35 | KPHS_29530 and KPHS_38340 | -
rxn01331_c0: D-erythrose 4-phosphate:NAD+ oxidoreductase | H2O + NAD + D-Erythrose4-phosphate → NADH + 2 H+ + 4-Phosphoerythronate | cytosol | 1.2.1.72 | (KPHS_20800 and KPHS_24060 and KPHS_26520) or KPHS_44220 | -
rxn02939_c0: 4-phospho-D-erythronate:NAD+ 2-oxidoreductase | NAD + 4-Phosphoerythronate ⇌ NADH + H+ + 2-Oxo-3-hydroxy-4-phosphobutanoate | cytosol | 1.1.1.290 | KPHS_37790 | -
rxn03445_c0: O-Phospho-4-hydroxy-L-threonine:2-oxoglutarate aminotransferase | 2-Oxoglutarate + 4-(Phosphonooxy)-threonine ⇌ L-Glutamate + 2-Oxo-3-hydroxy-4-phosphobutanoate | cytosol | 2.6.1.52 | KPHS_18150 | -
rxn03951_c0: NAD-dependent threonine 4-phosphate dehydrogenase | NAD + 4-(Phosphonooxy)-threonine ⇌ NADH + H+ + 2-Amino-3-oxo-4-phosphonooxybutyrate | cytosol | 1.1.1.262 | KPHS_25600 and KPHS_07610 | -
rxn03446_c0: O-Phospho-4-hydroxy-L-threonine phospho-lyase (adding water) | H2O + 4-(Phosphonooxy)-threonine → Phosphate + 4-Hydroxy-L-threonine | cytosol | 4.2.3.1 | KPHS_07140 | -
rxn01807_c0: ATP:pyridoxal 5'-phosphotransferase | ATP + PM ⇌ ADP + H+ + Pyridoxamine phosphate | cytosol | 2.7.1.35 | KPHS_29530 and KPHS_38340 | -
rxn00208_c0: Pyridoxamine-5'-phosphate:oxygen oxidoreductase (deaminating) | H2O + O2 + Pyridoxamine phosphate → NH3 + Pyridoxal phosphate + H2O2 | cytosol | 1.4.3.5 | KPHS_29550 | -
rxn05144_c0: Pyridoxal 5-phosphate synthase | L-Glutamine + Glyceraldehyde3-phosphate + D-Ribulose5-phosphate → 3 H2O + Phosphate + Pyridoxal phosphate + L-Glutamate + H+ | cytosol | - | - | -